One subsystem of Lactobacillus paracasei subsp. tolerans DSM 20258 (Tjmoutinho/Lactobacillus), a genome-scale metabolic model of Lacticaseibacillus paracasei subsp. tolerans DSM 20258: 6 reactions and 1 gene.
The model file names no subsystems; reactions are grouped by the subsystem or pathway that their identifiers have in BiGG, VMH, KEGG or MetaCyc, so a group may be only a fragment of its pathway.

1. hydroxycinnamoyl-CoA:anthocyanidin 3,5-diglucoside 5-O-glucoside-6'''-O-hydroxycinnamoyltransferase, EC 2.3.1.153
   4-Coumaroyl-CoA + Pelargonin <-> CoA + Pelargonidin 3-O-beta-D-glucoside 5-O-(6-coumaroyl-beta-D-glucoside)  (cytosol)
   Genes: 1423830_._3_._peg_._405

2. hydroxycinnamoyl-CoA:anthocyanidin 3,5-diglucoside 5-O-glucoside-6'''-O-hydroxycinnamoyltransferase, EC 2.3.1.153
   Caffeoyl-CoA + Cyanin <-> CoA + Cyanidin 3-glucoside 5-caffeoylglucoside  (cytosol)
   Genes: 1423830_._3_._peg_._405

3. hydroxycinnamoyl-CoA:anthocyanidin 3,5-diglucoside 5-O-glucoside-6'''-O-hydroxycinnamoyltransferase, EC 2.3.1.153
   Caffeoyl-CoA + Delphin <-> CoA + Delphinidin 3-glucoside 5-caffoyl-glucoside  (cytosol)
   Genes: 1423830_._3_._peg_._405

4. hydroxycinnamoyl-CoA:anthocyanidin 3,5-diglucoside 5-O-glucoside-6'''-O-hydroxycinnamoyltransferase, EC 2.3.1.153
   4-Coumaroyl-CoA + Delphin <-> CoA + Delphinidin 3-O-beta-D-glucoside 5-O-(6-coumaroyl-beta-D-glucoside)  (cytosol)
   Genes: 1423830_._3_._peg_._405

5. hydroxycinnamoyl-CoA:anthocyanidin 3,5-diglucoside 5-O-glucoside-6'''-O-hydroxycinnamoyltransferase, EC 2.3.1.153
   Caffeoyl-CoA + Pelargonin <-> CoA + Pelargonidin 3-glucoside 5-caffeoylglucoside  (cytosol)
   Genes: 1423830_._3_._peg_._405

6. hydroxycinnamoyl-CoA:anthocyanidin 3,5-diglucoside 5-O-glucoside-6'''-O-hydroxycinnamoyltransferase, EC 2.3.1.153
   4-Coumaroyl-CoA + Cyanin <-> CoA + Cyanidin 3-O-beta-D-glucoside 5-O-(6-coumaroyl-beta-D-glucoside)  (cytosol)
   Genes: 1423830_._3_._peg_._405

Subsystem: Anthocyanin biosynthesis